One subsystem of Shewanella_sp_NWS_MAG_00001_testmultiplegenomes (TheMEMOLab/SalmonMicrobialGenomeAtlas_SMGA), a genome-scale metabolic model of an organism or community that the file does not name: 6 reactions and 14 genes.
The model file names no subsystems; reactions are grouped by the subsystem or pathway that their identifiers have in BiGG, VMH, KEGG or MetaCyc, so a group may be only a fragment of its pathway.

1. hydrogen peroxide hydrogen peroxide oxidoreductase, EC 1.11.1.21, 1.11.1.6
   2 H2O + O2 => 2 Hydrogen peroxide  (cytosol)
   Genes: Shewanella_sp._NWS_MAG_00001__testmultiplegenomes.RAST.CDS.228 or Shewanella_sp._NWS_MAG_00001__testmultiplegenomes.RAST.CDS.3129 or Shewanella_sp._NWS_MAG_00001__testmultiplegenomes.RAST.CDS.1048

2. 4 hydroxy 2 oxoglutarate glyoxylate lyase pyruvate forming, EC 4.1.3.16, 4.1.3.42
   4 Hydroxy 2 oxoglutarate <=> Pyruvate + Glyoxylate  (cytosol)
   Genes: Shewanella_sp._NWS_MAG_00001__testmultiplegenomes.RAST.CDS.2695 and Shewanella_sp._NWS_MAG_00001__testmultiplegenomes.RAST.CDS.2695

3. 10 Formyltetrahydrofolate amidohydrolase, EC 3.5.1.10
   H2O + 10-Formyltetrahydrofolate => H+ + Formate + 5,6,7,8-Tetrahydrofolate  (cytosol)
   Genes: Shewanella_sp._NWS_MAG_00001__testmultiplegenomes.RAST.CDS.1039

4. Formate NAD plus oxidoreductase, EC 1.17.1.9, 1.2.1.2
   NAD+ + Formate => CO2 + NADH  (cytosol)
   Genes: (Shewanella_sp._NWS_MAG_00001__testmultiplegenomes.RAST.CDS.2084 or Shewanella_sp._NWS_MAG_00001__testmultiplegenomes.RAST.CDS.2261) or Shewanella_sp._NWS_MAG_00001__testmultiplegenomes.RAST.CDS.3363 or Shewanella_sp._NWS_MAG_00001__testmultiplegenomes.RAST.CDS.3362 or Shewanella_sp._NWS_MAG_00001__testmultiplegenomes.RAST.CDS.3361

5. 2 Phosphoglycolate phosphohydrolase, EC 3.1.3.18
   H2O + 2-Phosphoglycolate => Phosphate + Glycolate  (cytosol)
   Genes: Shewanella_sp._NWS_MAG_00001__testmultiplegenomes.RAST.CDS.3416 or Shewanella_sp._NWS_MAG_00001__testmultiplegenomes.RAST.CDS.2979 or Shewanella_sp._NWS_MAG_00001__testmultiplegenomes.RAST.CDS.2979 or Shewanella_sp._NWS_MAG_00001__testmultiplegenomes.RAST.CDS.1520

6. L glutamate ferredoxin oxidoreductase transaminating, EC 1.4.7.1
   2 H+ + 2-Oxoglutarate + L-Glutamine + 2 Reduced ferredoxin => 2 L-Glutamate + 2 Oxidized ferredoxin  (cytosol)
   Genes: Shewanella_sp._NWS_MAG_00001__testmultiplegenomes.RAST.CDS.396

Subsystem: Glyoxylate and dicarboxylate metabolism